One subsystem of R_intestinalis_L182 (cumbof/muODE), a genome-scale metabolic model of an organism or community that the file does not name: 4 reactions and 4 genes.

- H+ + Oxaloacetate -> CO2 + Pyruvate in the cytosol. oxaloacetate carboxy-lyase (pyruvate-forming) (EC 4.1.1.112), encoded by LR027880_1_2069 or LR027880_1_2070 or LR027880_1_2940. KEGG R00217; MetaNetX MNXR102097.
- (2R)-2-hydroxy-4-oxopentanedioate <-> Pyruvate + Glyoxalate in the cytosol. D-4-Hydroxy-2-oxoglutarate glyoxylate-lyase (EC 4.1.1.112), encoded by LR027880_1_2069 or LR027880_1_2070 or LR027880_1_933.
- H+ + enol-Oxaloacetate -> CO2 + Pyruvate in the cytosol. 2-Hydroxyethylenedicarboxylate carboxy-lyase (pyruvate-forming) (EC 4.1.1.112), encoded by LR027880_1_2069 or LR027880_1_2070. KEGG R00217; MetaNetX MNXR102097.
- H+ + Methyloxaloacetate -> CO2 + 2-Oxobutyrate in the cytosol. methyloxaloacetate carboxy-lyase (2-oxobutanoate-forming) (EC 4.1.1.112), encoded by LR027880_1_2069 or LR027880_1_2070. KEGG R00995; MetaNetX MNXR106780.

Subsystem: protocatechuate degradation I (meta-cleavage pathway)